One subsystem of AGORA2 Escherichia coli PA2, a genome-scale metabolic model of Escherichia coli PA2, version 2.01: 1129 reactions (part 4 of 5).

675. beta-glucuronidase reaction product export Isosorbide 5-Mononitrate, periplasmatic
   Isosorbide 5-Mononitrate [cytosol] => Isosorbide 5-Mononitrate [periplasm]

676. Isosorbide 5-Mononitrate  diffusion extracellular to periplasm
   Isosorbide 5-Mononitrate [extracellular space] <=> Isosorbide 5-Mononitrate [periplasm]

677. Ketoprofen Glucuronide diffusion extracellular to periplasm
   Ketoprofen Glucuronide [extracellular space] <=> Ketoprofen Glucuronide [periplasm]

678. Glucuronate transport in via proton symport Ketoprofen Glucuronide, periplasmatic
   H+ [periplasm] + Ketoprofen Glucuronide [periplasm] => H+ [cytosol] + Ketoprofen Glucuronide [cytosol]

679. beta-glucuronidase reaction product export Ketoprofen (2-(3-Benzoylphenyl)Propionic Acid), periplasmatic
   Ketoprofen (2-(3-Benzoylphenyl)Propionic Acid) [cytosol] => Ketoprofen (2-(3-Benzoylphenyl)Propionic Acid) [periplasm]

680. Ketoprofen (2-(3-Benzoylphenyl)Propionic Acid) diffusion extracellular to periplasm
   Ketoprofen (2-(3-Benzoylphenyl)Propionic Acid) [extracellular space] <=> Ketoprofen (2-(3-Benzoylphenyl)Propionic Acid) [periplasm]

681. potassium diffusion extracellular to periplasm
   potassium [extracellular space] <=> potassium [periplasm]

682. potassium transport via uniport reversible (facilitated diffusion), periplasmatic
   potassium [periplasm] <=> potassium [cytosol]

683. potassium proton antiporter irreversible, periplasmatic
   H+ [periplasm] + potassium [cytosol] => H+ [cytosol] + potassium [periplasm]

684. Lactulose diffusion extracellular to periplasm
   Lactulose [extracellular space] <=> Lactulose [periplasm]

685. Lactulose transport via proton symport, periplasmatic
   H+ [periplasm] + Lactulose [periplasm] <=> H+ [cytosol] + Lactulose [cytosol]

686. D-lactate diffusion extracellular to periplasm
   D-lactate [extracellular space] <=> D-lactate [periplasm]

687. D-Lactate Transport via Proton Symport, periplasmatic
   H+ [periplasm] + D-lactate [periplasm] <=> H+ [cytosol] + D-lactate [cytosol]

688. L-lactate diffusion extracellular to periplasm
   L-lactate [extracellular space] <=> L-lactate [periplasm]

689. L-Lactate Reversible Transport via Proton Symport, periplasmatic
   H+ [periplasm] + L-lactate [periplasm] <=> H+ [cytosol] + L-lactate [cytosol]

690. Lactose diffusion extracellular to periplasm
   Lactose [extracellular space] <=> Lactose [periplasm]

691. lactose transport via ABC system (import), periplasmatic
   ATP [cytosol] + H2O [cytosol] + Lactose [periplasm] => ADP [cytosol] + H+ [cytosol] + Lactose [cytosol] + phosphate [cytosol]

692. Lactose transport via proton symport, periplasmatic
   H+ [periplasm] + Lactose [periplasm] <=> H+ [cytosol] + Lactose [cytosol]

693. L-cysteate(1-) diffusion extracellular to periplasm
   L-cysteate(1-) [extracellular space] <=> L-cysteate(1-) [periplasm]

694. L-cysteate transport via ABC system, periplasmatic
   L-cysteate(1-) [periplasm] + ATP [cytosol] + H2O [cytosol] => L-cysteate(1-) [cytosol] + ADP [cytosol] + H+ [cytosol] + phosphate [cytosol]

695. L-leucine diffusion extracellular to periplasm
   L-leucine [extracellular space] <=> L-leucine [periplasm]

696. L-leucine transport via ABC system, periplasmatic
   ATP [cytosol] + H2O [cytosol] + L-leucine [periplasm] => ADP [cytosol] + H+ [cytosol] + L-leucine [cytosol] + phosphate [cytosol]

697. L-leucine reversible transport via proton symport, periplasmatic
   H+ [periplasm] + L-leucine [periplasm] <=> H+ [cytosol] + L-leucine [cytosol]

698. beta-glucuronidase reaction product export Losartan-E3174/ losartan-M6, periplasmatic
   Losartan-E3174/ losartan-M6 [cytosol] => Losartan-E3174/ losartan-M6 [periplasm]

699. Losartan-E3174/ losartan-M6 diffusion extracellular to periplasm
   Losartan-E3174/ losartan-M6 [extracellular space] <=> Losartan-E3174/ losartan-M6 [periplasm]

700. Losartan-N1-glucuronide diffusion extracellular to periplasm
   Losartan-N1-glucuronide [extracellular space] <=> Losartan-N1-glucuronide [periplasm]

701. Glucuronate transport in via proton symport Losartan-N1-glucuronide, periplasmatic
   H+ [periplasm] + Losartan-N1-glucuronide [periplasm] => H+ [cytosol] + Losartan-N1-glucuronide [cytosol]

702. Losartan-M4 (glucuronide derivative) diffusion extracellular to periplasm
   Losartan-M4 (glucuronide derivative) [extracellular space] <=> Losartan-M4 (glucuronide derivative) [periplasm]

703. Glucuronate transport in via proton symport Losartan-M4 (glucuronide derivative), periplasmatic
   H+ [periplasm] + Losartan-M4 (glucuronide derivative) [periplasm] => H+ [cytosol] + Losartan-M4 (glucuronide derivative) [cytosol]

704. Losartan-N2-glucuronide / Losartan-M7 diffusion extracellular to periplasm
   Losartan-N2-glucuronide / Losartan-M7 [extracellular space] <=> Losartan-N2-glucuronide / Losartan-M7 [periplasm]

705. Glucuronate transport in via proton symport Losartan-N2-glucuronide / Losartan-M7, periplasmatic
   H+ [periplasm] + Losartan-N2-glucuronide / Losartan-M7 [periplasm] => H+ [cytosol] + Losartan-N2-glucuronide / Losartan-M7 [cytosol]

706. beta-glucuronidase reaction product export Losartan, periplasmatic
   Losartan [cytosol] => Losartan [periplasm]

707. Losartan diffusion extracellular to periplasm
   Losartan [extracellular space] <=> Losartan [periplasm]

708. Maltohexaose diffusion extracellular to periplasm
   Maltohexaose [extracellular space] <=> Maltohexaose [periplasm]

709. maltohexaose transport via ABC system, periplasmatic
   ATP [cytosol] + H2O [cytosol] + Maltohexaose [periplasm] => ADP [cytosol] + H+ [cytosol] + Maltohexaose [cytosol] + phosphate [cytosol]

710. maltotriose diffusion extracellular to periplasm
   maltotriose [extracellular space] <=> maltotriose [periplasm]

711. Maltotriose transport via ABC system, periplasmatic, EC 3.6.3
   ATP [cytosol] + H2O [cytosol] + maltotriose [periplasm] => ADP [cytosol] + H+ [cytosol] + maltotriose [cytosol] + phosphate [cytosol]

712. Maltose diffusion extracellular to periplasm
   Maltose [extracellular space] <=> Maltose [periplasm]

713. maltose transport via ABC system, periplasmatic, EC 3.6.3.19
   ATP [cytosol] + H2O [cytosol] + Maltose [periplasm] => ADP [cytosol] + H+ [cytosol] + Maltose [cytosol] + phosphate [cytosol]

714. maltose transport via PEP:Pyr PTS, periplasmatic
   Maltose [periplasm] + Phosphoenolpyruvate [cytosol] => Maltose 6-phosphate [cytosol] + Pyruvate [cytosol]

715. (S)-malate(2-) diffusion extracellular to periplasm
   L-malate [extracellular space] <=> L-malate [periplasm]

716. Malate transport via proton symport (2 H), periplasmatic
   2 H+ [periplasm] + L-malate [periplasm] => 2 H+ [cytosol] + L-malate [cytosol]

717. D-Mannose 6-phosphate diffusion extracellular to periplasm
   D-Mannose 6-phosphate [extracellular space] <=> D-Mannose 6-phosphate [periplasm]

718. Mannose-6-phosphate transport via phosphate antiport, periplasmatic
   D-Mannose 6-phosphate [periplasm] + 2 phosphate [cytosol] => D-Mannose 6-phosphate [cytosol] + 2 phosphate [periplasm]

719. mannotriose (beta-1,4) diffusion extracellular to periplasm
   mannotriose (beta-1,4) [extracellular space] <=> mannotriose (beta-1,4) [periplasm]

720. mannotriose transport via ABC transporter, periplasmatic
   ATP [cytosol] + H2O [cytosol] + mannotriose (beta-1,4) [periplasm] => ADP [cytosol] + H+ [cytosol] + mannotriose (beta-1,4) [cytosol] + phosphate [cytosol]

721. D-Mannose diffusion extracellular to periplasm
   D-Mannose [extracellular space] <=> D-Mannose [periplasm]

722. mannose transport via ABC transporter, periplasmatic
   ATP [cytosol] + H2O [cytosol] + D-Mannose [periplasm] => ADP [cytosol] + H+ [cytosol] + D-Mannose [cytosol] + phosphate [cytosol]

723. D-mannose transport via PEP:Pyr PTS, periplasmatic
   D-Mannose [periplasm] + Phosphoenolpyruvate [cytosol] => D-Mannose 6-phosphate [cytosol] + Pyruvate [cytosol]

724. Midazolam-Glucuronide diffusion extracellular to periplasm
   Midazolam-Glucuronide [extracellular space] <=> Midazolam-Glucuronide [periplasm]

725. Glucuronate transport in via proton symport Midazolam-glucuronide, periplasmatic
   H+ [periplasm] + Midazolam-Glucuronide [periplasm] => H+ [cytosol] + Midazolam-Glucuronide [cytosol]

726. Midazolam Glucuronide diffusion extracellular to periplasm
   Midazolam Glucuronide [extracellular space] <=> Midazolam Glucuronide [periplasm]

727. Glucuronate transport in via proton symport Midazolam Glucuronide, periplasmatic
   H+ [periplasm] + Midazolam Glucuronide [periplasm] => H+ [cytosol] + Midazolam Glucuronide [cytosol]

728. beta-glucuronidase reaction product export Midazolam, periplasmatic
   Midazolam [cytosol] => Midazolam [periplasm]

729. Midazolam diffusion extracellular to periplasm
   Midazolam [extracellular space] <=> Midazolam [periplasm]

730. Melibiose diffusion extracellular to periplasm
   Melibiose [extracellular space] <=> Melibiose [periplasm]

731. Melibiose transport in via symport, reversible, periplasmatic
   H+ [periplasm] + Melibiose [periplasm] <=> H+ [cytosol] + Melibiose [cytosol]

732. methanol diffusion extracellular to periplasm
   methanol [extracellular space] <=> methanol [periplasm]

733. Methanol Diffusion, periplasmatic
   methanol [periplasm] <=> methanol [cytosol]

734. L-methionyl-L-alanine diffusion extracellular to periplasm
   L-methionyl-L-alanine [extracellular space] <=> L-methionyl-L-alanine [periplasm]

735. L-methionyl-L-alanine transport via ABC system, periplasmatic
   ATP [cytosol] + H2O [cytosol] + L-methionyl-L-alanine [periplasm] => ADP [cytosol] + H+ [cytosol] + L-methionyl-L-alanine [cytosol] + phosphate [cytosol]

736. L-methionine-R-sulfoxide diffusion extracellular to periplasm
   L-methionine-R-sulfoxide [extracellular space] <=> L-methionine-R-sulfoxide [periplasm]

737. L-methionine R-oxide transport via ABC system, periplasmatic
   ATP [cytosol] + H2O [cytosol] + L-methionine-R-sulfoxide [periplasm] => ADP [cytosol] + H+ [cytosol] + L-methionine-R-sulfoxide [cytosol] + phosphate [cytosol]

738. L-Methionine Sulfoxide diffusion extracellular to periplasm
   L-Methionine Sulfoxide [extracellular space] <=> L-Methionine Sulfoxide [periplasm]

739. L-methionine S-oxide transport via ABC system, periplasmatic
   ATP [cytosol] + H2O [cytosol] + L-Methionine Sulfoxide [periplasm] => ADP [cytosol] + H+ [cytosol] + L-Methionine Sulfoxide [cytosol] + phosphate [cytosol]

740. D-Methionine diffusion extracellular to periplasm
   D-Methionine [extracellular space] <=> D-Methionine [periplasm]

741. D-methionine transport via ABC system, periplasmatic
   ATP [cytosol] + H2O [cytosol] + D-Methionine [periplasm] => ADP [cytosol] + H+ [cytosol] + D-Methionine [cytosol] + phosphate [cytosol]

742. L-methionine diffusion extracellular to periplasm
   L-methionine [extracellular space] <=> L-methionine [periplasm]

743. magnesium diffusion extracellular to periplasm
   magnesium [extracellular space] <=> magnesium [periplasm]

744. magnesium transport via ABC system, periplasmatic
   ATP [cytosol] + H2O [cytosol] + magnesium [periplasm] => ADP [cytosol] + H+ [cytosol] + magnesium [cytosol] + phosphate [cytosol]

745. magnesium transport in/out via permease (no H+), periplasmatic
   magnesium [cytosol] <=> magnesium [periplasm]

746. Misonidazole Glucuronide diffusion extracellular to periplasm
   Misonidazole Glucuronide [extracellular space] <=> Misonidazole Glucuronide [periplasm]

747. Glucuronate transport in via proton symport Misonidazole Glucuronide, periplasmatic
   H+ [periplasm] + Misonidazole Glucuronide [periplasm] => H+ [cytosol] + Misonidazole Glucuronide [cytosol]

748. beta-glucuronidase reaction product export Misonidazole, periplasmatic
   Misonidazole [cytosol] => Misonidazole [periplasm]

749. Misonidazole diffusion extracellular to periplasm
   Misonidazole [extracellular space] <=> Misonidazole [periplasm]

750. Menaquinone Secretion/ Uptake (Menaquinone 8), periplasmatic
   Menaquinone 8 [cytosol] <=> Menaquinone 8 [periplasm]

751. Menaquinone 8 diffusion extracellular to periplasm
   Menaquinone 8 [extracellular space] <=> Menaquinone 8 [periplasm]

752. Mn2+ diffusion extracellular to periplasm
   Mn2+ [extracellular space] <=> Mn2+ [periplasm]

753. manganese transport in via proton symport, periplasmatic
   H+ [periplasm] + Mn2+ [periplasm] => H+ [cytosol] + Mn2+ [cytosol]

754. D-Mannitol diffusion extracellular to periplasm
   D-Mannitol [extracellular space] <=> D-Mannitol [periplasm]

755. mannitol transport via PEP:Pyr PTS, periplasmatic
   D-Mannitol [periplasm] + Phosphoenolpyruvate [cytosol] => D-Mannitol 1-phosphate [cytosol] + Pyruvate [cytosol]

756. 3-(n-Morpholino)Propanesulfonic Acid diffusion extracellular to periplasm
   3-(n-Morpholino)Propanesulfonic Acid [extracellular space] <=> 3-(n-Morpholino)Propanesulfonic Acid [periplasm]

757. MOPS transport via ABC system, periplasmatic
   ATP [cytosol] + H2O [cytosol] + 3-(n-Morpholino)Propanesulfonic Acid [periplasm] => ADP [cytosol] + H+ [cytosol] + 3-(n-Morpholino)Propanesulfonic Acid [cytosol] + phosphate [cytosol]

758. Menaquinone 7 secretion, periplasmatic
   Menaquinone 7 [cytosol] => Menaquinone 7 [periplasm]

759. Menaquinone 7 diffusion extracellular to periplasm
   Menaquinone 7 [extracellular space] <=> Menaquinone 7 [periplasm]

760. Morphine 3-Glucuronide diffusion extracellular to periplasm
   Morphine 3-Glucuronide [extracellular space] <=> Morphine 3-Glucuronide [periplasm]

761. Glucuronate transport in via proton symport Morphine 3-Glucuronide, periplasmatic
   H+ [periplasm] + Morphine 3-Glucuronide [periplasm] => H+ [cytosol] + Morphine 3-Glucuronide [cytosol]

762. Morphine 6-Glucuronide diffusion extracellular to periplasm
   Morphine 6-Glucuronide [extracellular space] <=> Morphine 6-Glucuronide [periplasm]

763. Glucuronate transport in via proton symport Morphine 6-Glucuronide, periplasmatic
   H+ [periplasm] + Morphine 6-Glucuronide [periplasm] => H+ [cytosol] + Morphine 6-Glucuronide [cytosol]

764. beta-glucuronidase reaction product export Morphine, periplasmatic
   Morphine [cytosol] => Morphine [periplasm]

765. Morphine diffusion extracellular to periplasm
   Morphine [extracellular space] <=> Morphine [periplasm]

766. methanesulfonate diffusion extracellular to periplasm
   methanesulfonate [extracellular space] <=> methanesulfonate [periplasm]

767. methanesulfonate transport via ABC system (periplasm), periplasmatic
   ATP [cytosol] + H2O [cytosol] + methanesulfonate [periplasm] => ADP [cytosol] + H+ [cytosol] + methanesulfonate [cytosol] + phosphate [cytosol]

768. Transport of Thf, Extracellular , periplasmatic
   5-Methyltetrahydrofolate [cytosol] => 5-Methyltetrahydrofolate [periplasm]

769. Metronidazole Beta-D-Glucuronide diffusion extracellular to periplasm
   Metronidazole Beta-D-Glucuronide [extracellular space] <=> Metronidazole Beta-D-Glucuronide [periplasm]

770. Glucuronate transport in via proton symport Metronidazole Beta-D-Glucuronide, periplasmatic
   H+ [periplasm] + Metronidazole Beta-D-Glucuronide [periplasm] => H+ [cytosol] + Metronidazole Beta-D-Glucuronide [cytosol]

771. beta-glucuronidase reaction product export Metronidazole, periplasmatic
   Metronidazole [cytosol] => Metronidazole [periplasm]

772. Metronidazole diffusion extracellular to periplasm
   Metronidazole [extracellular space] <=> Metronidazole [periplasm]

773. Sodium diffusion extracellular to periplasm
   Sodium [extracellular space] <=> Sodium [periplasm]

774. Nicotinic acid transport by proton symport reversible, periplasmatic
   H+ [cytosol] + Nicotinate [cytosol] <=> H+ [periplasm] + Nicotinate [periplasm]

775. Nicotinate diffusion extracellular to periplasm
   Nicotinate [extracellular space] <=> Nicotinate [periplasm]

776. Sodium Proton Antiporter (H:Na Is 1:1), periplasmatic
   H+ [periplasm] + Sodium [cytosol] <=> H+ [cytosol] + Sodium [periplasm]

777. Nicotinamide transport by proton symport reversible, periplasmatic
   H+ [cytosol] + Nicotinamide [cytosol] <=> H+ [periplasm] + Nicotinamide [periplasm]

778. Nicotinamide diffusion extracellular to periplasm
   Nicotinamide [extracellular space] <=> Nicotinamide [periplasm]

779. Nitrosochloramphenicol diffusion extracellular to periplasm
   Nitrosochloramphenicol [extracellular space] <=> Nitrosochloramphenicol [periplasm]

780. Transport of Ammonium ion, periplasmatic
   Ammonium [periplasm] <=> Ammonium [cytosol]

781. Ammonium diffusion extracellular to periplasm
   Ammonium [extracellular space] <=> Ammonium [periplasm]

782. NMN diffusion extracellular to periplasm
   NMN [extracellular space] <=> NMN [periplasm]

783. NMN permease, periplasmatic
   NMN [periplasm] => NMN [cytosol]

784. Nitrite diffusion extracellular to periplasm
   Nitrite [extracellular space] <=> Nitrite [periplasm]

785. nitrite transport in via proton symport, irreversible, periplasmatic
   H+ [periplasm] + Nitrite [periplasm] => H+ [cytosol] + Nitrite [cytosol]

786. nitrate transport in via nitrite antiport, periplasmatic
   Nitrite [cytosol] + Nitrate [periplasm] => Nitrite [periplasm] + Nitrate [cytosol]

787. Nitrate diffusion extracellular to periplasm
   Nitrate [extracellular space] <=> Nitrate [periplasm]

788. nitrate transport via ABC system, periplasmatic, EC 3.6.3.26
   ATP [cytosol] + H2O [cytosol] + Nitrate [periplasm] => ADP [cytosol] + H+ [cytosol] + Nitrate [cytosol] + phosphate [cytosol]

789. Nisoldipine (M5) Glucuronide diffusion extracellular to periplasm
   Nisoldipine (M5) Glucuronide [extracellular space] <=> Nisoldipine (M5) Glucuronide [periplasm]

790. Glucuronate transport in via proton symport Nisoldipine (M5) Glucuronide, periplasmatic
   H+ [periplasm] + Nisoldipine (M5) Glucuronide [periplasm] => H+ [cytosol] + Nisoldipine (M5) Glucuronide [cytosol]

791. beta-glucuronidase reaction product export Nisoldipine (M5), periplasmatic
   Nisoldipine (M5) [cytosol] => Nisoldipine (M5) [periplasm]

792. Nisoldipine (M5) diffusion extracellular to periplasm
   Nisoldipine (M5) [extracellular space] <=> Nisoldipine (M5) [periplasm]

793. Norverapamil Glucuronide diffusion extracellular to periplasm
   Norverapamil Glucuronide [extracellular space] <=> Norverapamil Glucuronide [periplasm]

794. Glucuronate transport in via proton symport Norverapamil Glucuronide, periplasmatic
   H+ [periplasm] + Norverapamil Glucuronide [periplasm] => H+ [cytosol] + Norverapamil Glucuronide [cytosol]

795. Norverapamil diffusion extracellular to periplasm
   Norverapamil [extracellular space] <=> Norverapamil [periplasm]

796. Nitrazepam, Benzalin, Neozepam diffusion extracellular to periplasm
   Nitrazepam, Benzalin, Neozepam [extracellular space] <=> Nitrazepam, Benzalin, Neozepam [periplasm]

797. N-Hydroxylated Phenacetin Glucuronide diffusion extracellular to periplasm
   N-Hydroxylated Phenacetin Glucuronide [extracellular space] <=> N-Hydroxylated Phenacetin Glucuronide [periplasm]

798. Glucuronate transport in via proton symport N-Hydroxylated Phenacetin Glucuronide, periplasmatic
   N-Hydroxylated Phenacetin Glucuronide [periplasm] + H+ [periplasm] => N-Hydroxylated Phenacetin Glucuronide [cytosol] + H+ [cytosol]

799. beta-glucuronidase reaction product export N-Hydroxylated Phenacetin, periplasmatic
   N-Hydroxylated Phenacetin [cytosol] => N-Hydroxylated Phenacetin [periplasm]

800. N-Hydroxylated Phenacetin diffusion extracellular to periplasm
   N-Hydroxylated Phenacetin [extracellular space] <=> N-Hydroxylated Phenacetin [periplasm]

801. O2 transport in via diffusion, periplasmatic
   O2 [periplasm] => O2 [cytosol]

802. O2 diffusion extracellular to periplasm
   O2 [extracellular space] <=> O2 [periplasm]

803. octadecanoate (n-C18:0) diffusion extracellular to periplasm
   octadecanoate (n-C18:0) [extracellular space] <=> octadecanoate (n-C18:0) [periplasm]

804. Octadecanoate transport via proton symport, periplasmatic
   H+ [periplasm] + octadecanoate (n-C18:0) [periplasm] => H+ [cytosol] + octadecanoate (n-C18:0) [cytosol]

805. O-Desmethylepigalantamine Glucuronide diffusion extracellular to periplasm
   O-Desmethylepigalantamine Glucuronide [extracellular space] <=> O-Desmethylepigalantamine Glucuronide [periplasm]

806. Glucuronate transport in via proton symport O-Desmethylepigalantamine Glucuronide, periplasmatic
   H+ [periplasm] + O-Desmethylepigalantamine Glucuronide [periplasm] => H+ [cytosol] + O-Desmethylepigalantamine Glucuronide [cytosol]

807. beta-glucuronidase reaction product export O-Desmethylepigalantamine, periplasmatic
   O-Desmethylepigalantamine [cytosol] => O-Desmethylepigalantamine [periplasm]

808. O-Desmethylepigalantamine diffusion extracellular to periplasm
   O-Desmethylepigalantamine [extracellular space] <=> O-Desmethylepigalantamine [periplasm]

809. O-Desmethylgalantamine Glucuronide diffusion extracellular to periplasm
   O-Desmethylgalantamine Glucuronide [extracellular space] <=> O-Desmethylgalantamine Glucuronide [periplasm]

810. Glucuronate transport in via proton symport O-Desmethylgalantamine Glucuronide, periplasmatic
   H+ [periplasm] + O-Desmethylgalantamine Glucuronide [periplasm] => H+ [cytosol] + O-Desmethylgalantamine Glucuronide [cytosol]

811. beta-glucuronidase reaction product export O-Desmethylgalantamine, periplasmatic
   O-Desmethylgalantamine [cytosol] => O-Desmethylgalantamine [periplasm]

812. O-Desmethylgalantamine diffusion extracellular to periplasm
   O-Desmethylgalantamine [extracellular space] <=> O-Desmethylgalantamine [periplasm]

813. Etravarine Monohydroxylated Glucuronide (M7) diffusion extracellular to periplasm
   Etravarine Monohydroxylated Glucuronide (M7) [extracellular space] <=> Etravarine Monohydroxylated Glucuronide (M7) [periplasm]

814. Glucuronate transport in via proton symport Etravarine Monohydroxylated Glucuronide (M7), periplasmatic
   H+ [periplasm] + Etravarine Monohydroxylated Glucuronide (M7) [periplasm] => H+ [cytosol] + Etravarine Monohydroxylated Glucuronide (M7) [cytosol]

815. beta-glucuronidase reaction product export Etravarine Monohydroxylated (M1  M2  M3), periplasmatic
   Etravarine Monohydroxylated (M1, M2, M3) [cytosol] => Etravarine Monohydroxylated (M1, M2, M3) [periplasm]

816. Etravarine Monohydroxylated (M1, M2, M3) diffusion extracellular to periplasm
   Etravarine Monohydroxylated (M1, M2, M3) [extracellular space] <=> Etravarine Monohydroxylated (M1, M2, M3) [periplasm]

817. Phenobarbital O-Glucuronide diffusion extracellular to periplasm
   Phenobarbital O-Glucuronide [extracellular space] <=> Phenobarbital O-Glucuronide [periplasm]

818. Glucuronate transport in via proton symport Phenobarbital O-Glucuronide, periplasmatic
   H+ [periplasm] + Phenobarbital O-Glucuronide [periplasm] => H+ [cytosol] + Phenobarbital O-Glucuronide [cytosol]

819. beta-glucuronidase reaction product export P-Hydroxyphenobarbital, periplasmatic
   P-Hydroxyphenobarbital [cytosol] => P-Hydroxyphenobarbital [periplasm]

820. P-Hydroxyphenobarbital diffusion extracellular to periplasm
   P-Hydroxyphenobarbital [extracellular space] <=> P-Hydroxyphenobarbital [periplasm]

821. phenylacetate diffusion extracellular to periplasm
   phenylacetate [extracellular space] <=> phenylacetate [periplasm]

822. phenylacetate transport in via proton symporter, periplasmatic
   H+ [periplasm] + phenylacetate [periplasm] <=> H+ [cytosol] + phenylacetate [cytosol]

823. Lead diffusion extracellular to periplasm
   Lead [extracellular space] <=> Lead [periplasm]

824. Lead (Pb+2) ABC transporter, periplasmatic
   ATP [cytosol] + H2O [cytosol] + Lead [cytosol] => ADP [cytosol] + H+ [cytosol] + Lead [periplasm] + phosphate [cytosol]

825. p-Cresol diffusion extracellular to periplasm
   p-Cresol [extracellular space] <=> p-Cresol [periplasm]

826. p-cresol transport via proton symport, periplasmatic
   H+ [periplasm] + p-Cresol [periplasm] <=> H+ [cytosol] + p-Cresol [cytosol]

827. Protoheme diffusion extracellular to periplasm
   Protoheme [extracellular space] <=> Protoheme [periplasm]

828. Heme transport via ABC system, periplasmatic
   ATP [cytosol] + H2O [cytosol] + Protoheme [periplasm] => ADP [cytosol] + H+ [cytosol] + Protoheme [cytosol] + phosphate [cytosol]

829. L-phenylalanine diffusion extracellular to periplasm
   L-phenylalanine [extracellular space] <=> L-phenylalanine [periplasm]

830. L-phenylalanine transport via proton symport, periplasmatic
   H+ [periplasm] + L-phenylalanine [periplasm] => H+ [cytosol] + L-phenylalanine [cytosol]

831. Transport of L-Phenylalanine  via Diffusion, periplasmatic
   L-phenylalanine [periplasm] <=> L-phenylalanine [cytosol]

832. 3-(3-Hydroxyphenyl)Propionate Glucuronide diffusion extracellular to periplasm
   3-(3-Hydroxyphenyl)Propionate Glucuronide [extracellular space] <=> 3-(3-Hydroxyphenyl)Propionate Glucuronide [periplasm]

833. Glucuronate transport in via proton symport 3-(3-Hydroxyphenyl)Propionate Glucuronide, periplasmatic
   H+ [periplasm] + 3-(3-Hydroxyphenyl)Propionate Glucuronide [periplasm] => H+ [cytosol] + 3-(3-Hydroxyphenyl)Propionate Glucuronide [cytosol]

834. beta-glucuronidase reaction product export 3-(3-hydroxyphenyl)propionate, periplasmatic
   p-hydroxyphenylpropionic acid [cytosol] => p-hydroxyphenylpropionic acid [periplasm]

835. p-hydroxyphenylpropionic acid diffusion extracellular to periplasm
   p-hydroxyphenylpropionic acid [extracellular space] <=> p-hydroxyphenylpropionic acid [periplasm]

836. Phenacetin Glucuronide diffusion extracellular to periplasm
   Phenacetin Glucuronide [extracellular space] <=> Phenacetin Glucuronide [periplasm]

837. Glucuronate transport in via proton symport Phenacetin Glucuronide, periplasmatic
   H+ [periplasm] + Phenacetin Glucuronide [periplasm] => H+ [cytosol] + Phenacetin Glucuronide [cytosol]

838. Pimelate diffusion extracellular to periplasm
   Pimelate [extracellular space] <=> Pimelate [periplasm]

839. pimelate transport via diffusion, reversible, periplasmatic
   Pimelate [periplasm] <=> Pimelate [cytosol]

840. phosphate transport via ABC system, periplasmatic
   ATP [cytosol] + H2O [cytosol] + phosphate [periplasm] => ADP [cytosol] + H+ [cytosol] + 2 phosphate [cytosol]

841. PIt6b irreversible, periplasmatic
   H+ [periplasm] + phosphate [periplasm] => H+ [cytosol] + phosphate [cytosol]

842. PIt7ir, periplasmatic
   3 Sodium [periplasm] + phosphate [periplasm] => 3 Sodium [cytosol] + phosphate [cytosol]

843. hydrogenphosphate diffusion extracellular to periplasm
   phosphate [extracellular space] <=> phosphate [periplasm]

844. (R)-Pantothenate diffusion extracellular to periplasm
   (R)-Pantothenate [extracellular space] <=> (R)-Pantothenate [periplasm]

845. Pantothenate sodium symporter, periplasmatic
   Sodium [periplasm] + (R)-Pantothenate [periplasm] => Sodium [cytosol] + (R)-Pantothenate [cytosol]

846. Propionate transport via proton symport reversible, periplasmatic
   H+ [cytosol] + Propionate [cytosol] <=> H+ [periplasm] + Propionate [periplasm]

847. propionate diffusion extracellular to periplasm
   Propionate [extracellular space] <=> Propionate [periplasm]

848. Diphosphate export via proton symport, periplasmatic
   H+ [cytosol] + Diphosphate [cytosol] => H+ [periplasm] + Diphosphate [periplasm]

849. Diphosphate diffusion extracellular to periplasm
   Diphosphate [extracellular space] <=> Diphosphate [periplasm]

850. Phenylpropanoate diffusion extracellular to periplasm
   Phenylpropanoate [extracellular space] <=> Phenylpropanoate [periplasm]

851. 3-phenylpropionate transport via proton symport, reversible, periplasmatic
   H+ [periplasm] + Phenylpropanoate [periplasm] <=> H+ [cytosol] + Phenylpropanoate [cytosol]

852. Probenecid Acyl Beta-D-Glucuronide diffusion extracellular to periplasm
   Probenecid Acyl Beta-D-Glucuronide [extracellular space] <=> Probenecid Acyl Beta-D-Glucuronide [periplasm]

853. Glucuronate transport in via proton symport Probenecid Acyl Beta-D-Glucuronide, periplasmatic
   H+ [periplasm] + Probenecid Acyl Beta-D-Glucuronide [periplasm] => H+ [cytosol] + Probenecid Acyl Beta-D-Glucuronide [cytosol]

854. beta-glucuronidase reaction product export Probenecid, periplasmatic
   Probenecid [cytosol] => Probenecid [periplasm]

855. Probenecid diffusion extracellular to periplasm
   Probenecid [extracellular space] <=> Probenecid [periplasm]

856. Prontosil Glucuronide diffusion extracellular to periplasm
   Prontosil Glucuronide [extracellular space] <=> Prontosil Glucuronide [periplasm]

857. Glucuronate transport in via proton symport Prontosil Glucuronide, periplasmatic
   H+ [periplasm] + Prontosil Glucuronide [periplasm] => H+ [cytosol] + Prontosil Glucuronide [cytosol]

858. beta-glucuronidase reaction product export Prontosil, periplasmatic
   Prontosil [cytosol] => Prontosil [periplasm]

859. Prontosil diffusion extracellular to periplasm
   Prontosil [extracellular space] <=> Prontosil [periplasm]

860. Propranolol Glucuronide diffusion extracellular to periplasm
   Propranolol Glucuronide [extracellular space] <=> Propranolol Glucuronide [periplasm]

861. Glucuronate transport in via proton symport Propranolol Glucuronide, periplasmatic
   H+ [periplasm] + Propranolol Glucuronide [periplasm] => H+ [cytosol] + Propranolol Glucuronide [cytosol]

862. beta-glucuronidase reaction product export Propranolol, periplasmatic
   Propranolol [cytosol] => Propranolol [periplasm]

863. Propranolol diffusion extracellular to periplasm
   Propranolol [extracellular space] <=> Propranolol [periplasm]

864. L-proline diffusion extracellular to periplasm
   L-proline [extracellular space] <=> L-proline [periplasm]

865. Transport of Proline via Pat4, periplasmatic
   L-proline [periplasm] <=> L-proline [cytosol]

866. L-proline transport via ABC system, periplasmatic
   ATP [cytosol] + H2O [cytosol] + L-proline [periplasm] => ADP [cytosol] + H+ [cytosol] + phosphate [cytosol] + L-proline [cytosol]

867. L proline transport in via proton symport, periplasmatic
   H+ [periplasm] + L-proline [periplasm] => H+ [cytosol] + L-proline [cytosol]

868. Na+/Proline-L Symporter, periplasmatic
   Sodium [periplasm] + L-proline [periplasm] => Sodium [cytosol] + L-proline [cytosol]

869. Paroxetine Mii Glucuronide diffusion extracellular to periplasm
   Paroxetine Mii Glucuronide [extracellular space] <=> Paroxetine Mii Glucuronide [periplasm]

870. Glucuronate transport in via proton symport Paroxetine Mii Glucuronide, periplasmatic
   H+ [periplasm] + Paroxetine Mii Glucuronide [periplasm] => H+ [cytosol] + Paroxetine Mii Glucuronide [cytosol]

871. beta-glucuronidase reaction product export Paroxetine Mii, periplasmatic
   Paroxetine Mii [cytosol] => Paroxetine Mii [periplasm]

872. Paroxetine Mii diffusion extracellular to periplasm
   Paroxetine Mii [extracellular space] <=> Paroxetine Mii [periplasm]

873. Paroxetine Mi Glucuronide diffusion extracellular to periplasm
   Paroxetine Mi Glucuronide [extracellular space] <=> Paroxetine Mi Glucuronide [periplasm]

874. Glucuronate transport in via proton symport Paroxetine Mi Glucuronide, periplasmatic
   H+ [periplasm] + Paroxetine Mi Glucuronide [periplasm] => H+ [cytosol] + Paroxetine Mi Glucuronide [cytosol]

875. beta-glucuronidase reaction product export Paroxetine Mi, periplasmatic
   Paroxetine Mi [cytosol] => Paroxetine Mi [periplasm]

876. Paroxetine Mi diffusion extracellular to periplasm
   Paroxetine Mi [extracellular space] <=> Paroxetine Mi [periplasm]

877. pitavastatin-glucuronide diffusion extracellular to periplasm
   pitavastatin-glucuronide [extracellular space] <=> pitavastatin-glucuronide [periplasm]

878. Glucuronate transport in via proton symport pitavastatin-glucuronide, periplasmatic
   H+ [periplasm] + pitavastatin-glucuronide [periplasm] => H+ [cytosol] + pitavastatin-glucuronide [cytosol]

879. beta-glucuronidase reaction product export pitavastatin, periplasmatic
   pitavastatin [cytosol] => pitavastatin [periplasm]

880. pitavastatin diffusion extracellular to periplasm
   pitavastatin [extracellular space] <=> pitavastatin [periplasm]

881. pravastatin glucuronide diffusion extracellular to periplasm
   pravastatin glucuronide [extracellular space] <=> pravastatin glucuronide [periplasm]

882. Glucuronate transport in via proton symport pravastatin glucuronide, periplasmatic
   H+ [periplasm] + pravastatin glucuronide [periplasm] => H+ [cytosol] + pravastatin glucuronide [cytosol]

883. beta-glucuronidase reaction product export pravastatin, periplasmatic
   pravastatin [cytosol] => pravastatin [periplasm]

884. pravastatin diffusion extracellular to periplasm
   pravastatin [extracellular space] <=> pravastatin [periplasm]

885. Pyridoxamine diffusion extracellular to periplasm
   Pyridoxamine [extracellular space] <=> Pyridoxamine [periplasm]

886. Pyridoxamine transport via ECF transporter, periplasmatic
   ATP [cytosol] + H2O [cytosol] + Pyridoxamine [periplasm] => ADP [cytosol] + H+ [cytosol] + phosphate [cytosol] + Pyridoxamine [cytosol]

887. Pyridoxine diffusion extracellular to periplasm
   Pyridoxine [extracellular space] <=> Pyridoxine [periplasm]

888. Pyridoxine transport via ECF transporter, periplasmatic
   ATP [cytosol] + H2O [cytosol] + Pyridoxine [periplasm] => ADP [cytosol] + H+ [cytosol] + phosphate [cytosol] + Pyridoxine [cytosol]

889. Pyridoxal diffusion extracellular to periplasm
   Pyridoxal [extracellular space] <=> Pyridoxal [periplasm]

890. Pyridoxal transport via ECF transporter, periplasmatic
   ATP [cytosol] + H2O [cytosol] + Pyridoxal [periplasm] => ADP [cytosol] + H+ [cytosol] + phosphate [cytosol] + Pyridoxal [cytosol]

891. Ubiquinone-8 diffusion extracellular to periplasm
   Ubiquinone-8 [extracellular space] <=> Ubiquinone-8 [periplasm]

892. Lactam N-Glucuronide Of R406 diffusion extracellular to periplasm
   Lactam N-Glucuronide Of R406 [extracellular space] <=> Lactam N-Glucuronide Of R406 [periplasm]

893. Glucuronate transport in via proton symport Lactam N-Glucuronide Of R406, periplasmatic
   H+ [periplasm] + Lactam N-Glucuronide Of R406 [periplasm] => H+ [cytosol] + Lactam N-Glucuronide Of R406 [cytosol]

894. beta-glucuronidase reaction product export R406, periplasmatic
   R406 [cytosol] => R406 [periplasm]

895. R406 diffusion extracellular to periplasm
   R406 [extracellular space] <=> R406 [periplasm]

896. Glucuronide R529 diffusion extracellular to periplasm
   Glucuronide R529 [extracellular space] <=> Glucuronide R529 [periplasm]

897. Glucuronate transport in via proton symport Glucuronide R529, periplasmatic
   H+ [periplasm] + Glucuronide R529 [periplasm] => H+ [cytosol] + Glucuronide R529 [cytosol]

898. beta-glucuronidase reaction product export R529, periplasmatic
   R529 [cytosol] => R529 [periplasm]

899. R529 diffusion extracellular to periplasm
   R529 [extracellular space] <=> R529 [periplasm]

900. R788 (Fostamatinib) diffusion extracellular to periplasm
   R788 (Fostamatinib) [extracellular space] <=> R788 (Fostamatinib) [periplasm]

901. regorafenib-N-?î?Ö-glucuronide diffusion extracellular to periplasm
   regorafenib-N-ß-glucuronide [extracellular space] <=> regorafenib-N-ß-glucuronide [periplasm]

902. Glucuronate transport in via proton symport regorafenib-glucuronide, periplasmatic
   H+ [periplasm] + regorafenib-N-ß-glucuronide [periplasm] => H+ [cytosol] + regorafenib-N-ß-glucuronide [cytosol]

903. beta-glucuronidase reaction product export regorafenib, periplasmatic
   Regorafenib [cytosol] => Regorafenib [periplasm]

904. Regorafenib diffusion extracellular to periplasm
   Regorafenib [extracellular space] <=> Regorafenib [periplasm]

905. Repaglinide Acyl-Beta-D-Glucuronide diffusion extracellular to periplasm
   Repaglinide Acyl-Beta-D-Glucuronide [extracellular space] <=> Repaglinide Acyl-Beta-D-Glucuronide [periplasm]

906. Glucuronate transport in via proton symport Repaglinide Acyl-Beta-D-Glucuronide, periplasmatic
   H+ [periplasm] + Repaglinide Acyl-Beta-D-Glucuronide [periplasm] => H+ [cytosol] + Repaglinide Acyl-Beta-D-Glucuronide [cytosol]

907. beta-glucuronidase reaction product export Repaglinide, periplasmatic
   Repaglinide [cytosol] => Repaglinide [periplasm]

908. Repaglinide diffusion extracellular to periplasm
   Repaglinide [extracellular space] <=> Repaglinide [periplasm]

909. Riboflavin diffusion extracellular to periplasm
   Riboflavin [extracellular space] <=> Riboflavin [periplasm]

910. riboflavin transport in via proton symport reversible, periplasmatic
   H+ [periplasm] + Riboflavin [periplasm] <=> H+ [cytosol] + Riboflavin [cytosol]

911. D-ribose diffusion extracellular to periplasm
   D-ribose [extracellular space] <=> D-ribose [periplasm]

912. D-ribose transport via ABC system, periplasmatic, EC 3.6.3.17
   ATP [cytosol] + H2O [cytosol] + D-ribose [periplasm] => ADP [cytosol] + H+ [cytosol] + phosphate [cytosol] + D-ribose [cytosol]

913. D-ribose transport out via ABC system, periplasmatic
   ATP [cytosol] + H2O [cytosol] + D-ribose [cytosol] => ADP [cytosol] + H+ [cytosol] + phosphate [cytosol] + D-ribose [periplasm]

Subsystem: Transport, periplasmatic